De Novo Triacylglycerol Biosynthesis TG(18:0/18:0/18:0) (SMP0074547, PW075563)

Organism: Bos taurus
Category: Metabolic

Reactions
1. NADH + Dihydroxyacetone phosphate + Hydrogen Ion => NAD + Glycerol 3-phosphate; catalyst: Glycerol-3-phosphate dehydrogenase [NAD(+)], cytoplasmic (GPD1)
2. Stearoyl-CoA + Glycerol 3-phosphate => Coenzyme A + LPA(18:0/0:0); catalyst: Dihydroxyacetone phosphate acyltransferase (GNPAT)
3. Transport: LPA(18:0/0:0) [Mitochondrial Outer Membrane] => LPA(18:0/0:0) [Endoplasmic Reticulum Membrane]
4. Stearoyl-CoA + LPA(18:0/0:0) => Coenzyme A + PA(18:0/18:0); catalyst: 1-acyl-sn-glycerol-3-phosphate acyltransferase alpha (AGPAT1)
5. Water + PA(18:0/18:0) => DG(18:0/18:0/0:0) + Phosphate; catalyst: Lipin 1 (LPIN1)
6. Stearoyl-CoA + DG(18:0/18:0/0:0) => Coenzyme A + TG(18:0/18:0/18:0); catalyst: Diacylglycerol O-acyltransferase 1 (DGAT1)

Linked pathways
Glycolysis via Dihydroxyacetone phosphate

Proteins
Glycerol-3-phosphate dehydrogenase [NAD(+)], cytoplasmic (GPD1, Q5EA88); Dihydroxyacetone phosphate acyltransferase (GNPAT, A4IF87); Lipin 1 (LPIN1, E1BPE8); Diacylglycerol O-acyltransferase 1 (DGAT1, Q8MK44); 1-acyl-sn-glycerol-3-phosphate acyltransferase alpha (AGPAT1, Q95JH2)

Metabolites
Coenzyme A; DG(18:0/18:0/0:0); Dihydroxyacetone phosphate; Glycerol 3-phosphate; Hydrogen Ion; LPA(18:0/0:0); NAD; NADH; PA(18:0/18:0); Phosphate; Stearoyl-CoA; TG(18:0/18:0/18:0); Water

Summary
A triglyceride (TG, triacylglycerol, TAG, or triacylglyceride) is an ester derived from glycerol and three fatty acids. Triglycerides are the main constituents of body fat in humans and other animals, as well as vegetable fat. They are also present in the blood to enable the bidirectional transference of adipose fat and blood glucose from the liver, and are a major component of human skin oils (Wikipedia). De novo biosynthesis of triglycerides is also known as the phosphatidic acid pathway, and it is mainly associated with the liver and adipose tissue. All membrane-localized enzymes are coloured dark green in the image. First, dihydroxyacetone phosphate (or glycerone phosphate) from glycolysis is used by the cytosolic enzyme glycerol-3-phosphate dehydrogenase [NAD(+)] to synthesize sn-glycerol 3-phosphate. Second, the mitochondrial outer membrane enzyme glycerol-3-phosphate acyltransferase esterifies an acyl-group to the sn-1 position of sn-glycerol 3-phosphate to form 1-acyl-sn-glycerol 3-phosphate (lysophosphatidic acid or LPA). The next three steps are localized to the endoplasmic reticulum membrane. The enzyme 1-acyl-sn-glycerol-3-phosphate acyltransferase converts LPA into phosphatidic acid (1,2-diacyl-sn-glycerol 3-phosphate) by esterifying an acyl-group to the sn-2 position of the glycerol backbone. Next, magnesium-dependent phosphatidate phosphatase catalyzes the conversion of phosphatidic acid into diacylglycerol. Last, the enzyme diacylglycerol O-acyltransferase synthesizes triacylglycerol from diacylglycerol and a fatty acyl-CoA.